One subsystem of bin2.mdl (vicru93/Community-scale-metabolic-modelling-in-AD), a genome-scale metabolic model of an organism or community that the file does not name: 31 reactions and 55 genes.
The model file names no subsystems; reactions are grouped by the subsystem or pathway that their identifiers have in BiGG, VMH, KEGG or MetaCyc, so a group may be only a fragment of its pathway.

1. ATP:cob(I)yrinic acid-a,c-diamide Cobeta-adenosyltransferase, EC 2.5.1.17
   ATP + H+ + Cob(I)yrinate diamide => Triphosphate + Adenosyl cobyrinate diamide  (cytosol)
   Genes: bin2_SPAdes_re-assembly_contigs.fa_assembly.RAST.CDS.3168 and bin2_SPAdes_re-assembly_contigs.fa_assembly.RAST.CDS.3168_mRNA
   Rhea 11531; KEGG R05220; MetaNetX MNXR109401, MNXR134526

2. [c0], EC 2.5.1.17
   2 ATP + Reduced-Flavoproteins + 2 Cbi(II) <=> 3 H+ + 2 Triphosphate + 2 Adenosyl cobinamide + Oxidized-Flavoproteins  (cytosol)
   Genes: bin2_SPAdes_re-assembly_contigs.fa_assembly.RAST.CDS.3168 and bin2_SPAdes_re-assembly_contigs.fa_assembly.RAST.CDS.3168_mRNA
   Rhea 14726; MetaNetX MNXR96465

3. ATP:cob(I)alamin Co-beta-adenosyltransferase, EC 2.5.1.17
   ATP + Cbl <=> Calomide + Triphosphate  (cytosol)
   Genes: bin2_SPAdes_re-assembly_contigs.fa_assembly.RAST.CDS.3168 and bin2_SPAdes_re-assembly_contigs.fa_assembly.RAST.CDS.3168_mRNA
   Rhea 28674; KEGG R01492; MetaNetX MNXR141889, MNXR126347

4. Adenosylcobalamin 5'-phosphate synthase, EC 2.7.8.26
   alpha-Ribazole + Adenosylcobinamide-GDP <=> H+ + GMP + Calomide  (cytosol)
   Genes: bin2_SPAdes_re-assembly_contigs.fa_assembly.RAST.CDS.914 and bin2_SPAdes_re-assembly_contigs.fa_assembly.RAST.CDS.914_mRNA
   Rhea 16052; KEGG R05223; MetaNetX MNXR125857

5. rxn04413, EC 2.7.1.156
   GTP + Adenosyl cobinamide => GDP + H+ + Adenosyl cobinamide phosphate  (cytosol)
   Rhea 15768, 15766; KEGG R06558; MetaNetX MNXR110348

6. Adenosyl cobinamide phosphate guanyltransferase, EC 2.7.7.62
   GTP + Adenosyl cobinamide phosphate => PPi + H+ + Adenosylcobinamide-GDP  (cytosol)
   Rhea 22715; KEGG R05222; MetaNetX MNXR95216

7. adenosylcobyric acid synthase (glutamine-hydrolysing), EC 6.3.5.10
   4 H2O + 4 ATP + 4 L-Glutamine + Adenosyl cobyrinate diamide => 4 ADP + 4 Phosphate + 4 L-Glutamate + 4 H+ + Adenosylcobyric acid  (cytosol)
   Genes: bin2_SPAdes_re-assembly_contigs.fa_assembly.RAST.CDS.2001 and bin2_SPAdes_re-assembly_contigs.fa_assembly.RAST.CDS.2001_mRNA
   Rhea 23259; KEGG R05225; MetaNetX MNXR109403, MNXR95441

8. adenosylcobyric acid:(R)-1-aminopropan-2-yl phosphate ligase, EC 6.3.1.10
   ATP + (R)-1-Aminopropan-2-yl phosphate + Adenosylcobyric acid => ADP + Phosphate + H+ + Adenosyl cobinamide phosphate  (cytosol)
   Genes: bin2_SPAdes_re-assembly_contigs.fa_assembly.RAST.CDS.912 and bin2_SPAdes_re-assembly_contigs.fa_assembly.RAST.CDS.912_mRNA
   Rhea 21897, 21899; KEGG R06529; MetaNetX MNXR95439

9. adenosylcobyric acid:(R)-1-aminopropan-2-ol ligase (ADP-forming), EC 6.3.1.10
   ATP + 1-Aminopropan-2-ol + Adenosylcobyric acid => ADP + Phosphate + H+ + Adenosyl cobinamide  (cytosol)
   Genes: bin2_SPAdes_re-assembly_contigs.fa_assembly.RAST.CDS.912 and bin2_SPAdes_re-assembly_contigs.fa_assembly.RAST.CDS.912_mRNA
   Rhea 12575; KEGG R07302; MetaNetX MNXR95438, MNXR138015

10. 5-aminolevulinate hydro-lyase (adding 5-aminolevulinate and cyclizing; porphobilinogen-forming), EC 4.2.1.24
   2 5-Aminolevulinate => 2 H2O + H+ + Porphobilinogen  (cytosol)
   Genes: bin2_SPAdes_re-assembly_contigs.fa_assembly.RAST.CDS.1796_mRNA and bin2_SPAdes_re-assembly_contigs.fa_assembly.RAST.CDS.1796
   Rhea 24067; KEGG R00036; MetaNetX MNXR103095

11. porphobilinogen:(4-[2-carboxyethyl]-3-[carboxymethyl]pyrrol-2-yl)methyltransferase (hydrolysing), EC 2.5.1.61, 4.3.1.8
   H2O + 4 Porphobilinogen => 4 NH3 + Hydroxymethylbilane  (cytosol)
   Genes: bin2_SPAdes_re-assembly_contigs.fa_assembly.RAST.CDS.389 and bin2_SPAdes_re-assembly_contigs.fa_assembly.RAST.CDS.389_mRNA
   Rhea 13186, 13188; KEGG R00084; MetaNetX MNXR100658

12. Hydroxymethylbilane hydro-lyase(cyclizing), EC 4.2.1.75
   Hydroxymethylbilane <=> H2O + UroporphyrinogenIII  (cytosol)
   Genes: bin2_SPAdes_re-assembly_contigs.fa_assembly.RAST.CDS.1234_mRNA and bin2_SPAdes_re-assembly_contigs.fa_assembly.RAST.CDS.1234
   Rhea 18968; KEGG R03165; MetaNetX MNXR105139

13. S-Adenosyl-L-methionine:uroporphyrin-III C-methyltransferase, EC 1.3.1.76
   NAD + Precorrin 2 <=> NADH + 2 H+ + Sirohydrochlorin  (cytosol)
   Genes: bin2_SPAdes_re-assembly_contigs.fa_assembly.RAST.CDS.1798
   Rhea 15616; KEGG R03947; MetaNetX MNXR104373

14. sirohydrochlorin cobalt-lyase, EC 4.99.1.3
   Co2+ + Sirohydrochlorin <=> 2 H+ + Cobalt-precorrin 2  (cytosol)
   Genes: bin2_SPAdes_re-assembly_contigs.fa_assembly.RAST.CDS.512 and bin2_SPAdes_re-assembly_contigs.fa_assembly.RAST.CDS.512_mRNA
   Rhea 15896; KEGG R05807; MetaNetX MNXR134594, MNXR109851

15. S-adenosyl-L-methionine:cobalt-factor-II C20-methyltransferase, EC 2.1.1.151
   S-Adenosyl-L-methionine + Cobalt-precorrin 2 <=> S-Adenosyl-homocysteine + H+ + Cobalt-factor III  (cytosol)
   Genes: bin2_SPAdes_re-assembly_contigs.fa_assembly.RAST.CDS.522 and bin2_SPAdes_re-assembly_contigs.fa_assembly.RAST.CDS.522_mRNA
   Rhea 18000; KEGG R05808; MetaNetX MNXR137899, MNXR109852

16. cobalt-precorrin-4 methyltransferase, EC 2.1.1.133
   S-Adenosyl-L-methionine + Cobalt-precorrin 4 <=> S-Adenosyl-homocysteine + H+ + Cobalt-precorrin 5  (cytosol)
   Genes: bin2_SPAdes_re-assembly_contigs.fa_assembly.RAST.CDS.523 and bin2_SPAdes_re-assembly_contigs.fa_assembly.RAST.CDS.523_mRNA
   Rhea 26280; KEGG R05810; MetaNetX MNXR96864, MNXR96834

17. S-adenosyl-L-methionine:cobalt-precorrin-5B (C1)-methyltransferase, EC 2.1.1.195
   S-Adenosyl-L-methionine + Cobalt-precorrin 5B <=> S-Adenosyl-homocysteine + H+ + Cobalt-precorrin 6  (cytosol)
   Genes: bin2_SPAdes_re-assembly_contigs.fa_assembly.RAST.CDS.2841 and bin2_SPAdes_re-assembly_contigs.fa_assembly.RAST.CDS.2841_mRNA
   Rhea 26286, 26288; KEGG R07773; MetaNetX MNXR96835, MNXR122471

18. precorrin-3B C17-methyltransferase, EC 2.1.1.131
   S-Adenosyl-L-methionine + Cobalt-precorrin 3 <=> S-Adenosyl-homocysteine + Cobalt-precorrin 4  (cytosol)
   Genes: bin2_SPAdes_re-assembly_contigs.fa_assembly.RAST.CDS.526 and bin2_SPAdes_re-assembly_contigs.fa_assembly.RAST.CDS.526_mRNA
   Rhea 26276, 26274; KEGG R05809; MetaNetX MNXR96833

19. rxn07588, EC 2.1.1.132, 2.1.1.-
   S-Adenosyl-L-methionine + Cobalt-precorrin 6B <=> S-Adenosyl-homocysteine + H+ + Cobalt-precorrin 7  (cytosol)
   Genes: bin2_SPAdes_re-assembly_contigs.fa_assembly.RAST.CDS.521 and bin2_SPAdes_re-assembly_contigs.fa_assembly.RAST.CDS.521_mRNA
   KEGG R07774; MetaNetX MNXR111359, MNXR96838

20. S-adenosyl-L-methionine:precorrin-7 C15-methyltransferase (C-12-decarboxylating), EC 2.1.1.196
   S-Adenosyl-L-methionine + Cobalt-precorrin 7 => CO2 + S-Adenosyl-homocysteine + Cobalt-precorrin 8  (cytosol)
   Genes: bin2_SPAdes_re-assembly_contigs.fa_assembly.RAST.CDS.2840_mRNA and bin2_SPAdes_re-assembly_contigs.fa_assembly.RAST.CDS.2946 and bin2_SPAdes_re-assembly_contigs.fa_assembly.RAST.CDS.2946_mRNA and bin2_SPAdes_re-assembly_contigs.fa_assembly.RAST.CDS.2840
   Rhea 34594; KEGG R07775; MetaNetX MNXR96839, MNXR111360

21. precorrin-8X methylmutase, EC 5.4.99.60, 5.4.1.2
   2 H+ + Cobalt-precorrin 8 <=> Cobyrinate  (cytosol)
   Genes: bin2_SPAdes_re-assembly_contigs.fa_assembly.RAST.CDS.527 and bin2_SPAdes_re-assembly_contigs.fa_assembly.RAST.CDS.527_mRNA
   Rhea 16212; KEGG R05814; MetaNetX MNXR96840, MNXR134595

22. cobyrinate:L-glutamine amido-ligase (ADP-forming), EC 6.3.5.11
   2 H2O + 2 ATP + 2 L-Glutamine + Cobyrinate => 2 ADP + 2 Phosphate + 2 L-Glutamate + 2 H+ + Cob(II)yrinate diamide  (cytosol)
   Genes: bin2_SPAdes_re-assembly_contigs.fa_assembly.RAST.CDS.2717 and bin2_SPAdes_re-assembly_contigs.fa_assembly.RAST.CDS.507 and bin2_SPAdes_re-assembly_contigs.fa_assembly.RAST.CDS.2717_mRNA and bin2_SPAdes_re-assembly_contigs.fa_assembly.RAST.CDS.507_mRNA
   Rhea 26290, 26292; KEGG R05815; MetaNetX MNXR135441, MNXR109854

23. hydrogenobyrinic-acid-a,c-diamide:cobalt cobalt-ligase (ADP-forming), EC 6.6.1.2
   H2O + ATP + Co2+ + Hydrogenobyrinate diamide <=> ADP + Phosphate + 5 H+ + Cob(II)yrinate diamide  (cytosol)
   Genes: (bin2_SPAdes_re-assembly_contigs.fa_assembly.RAST.CDS.820_mRNA and bin2_SPAdes_re-assembly_contigs.fa_assembly.RAST.CDS.518 and bin2_SPAdes_re-assembly_contigs.fa_assembly.RAST.CDS.820 and bin2_SPAdes_re-assembly_contigs.fa_assembly.RAST.CDS.518_mRNA) or (bin2_SPAdes_re-assembly_contigs.fa_assembly.RAST.CDS.1228_mRNA and bin2_SPAdes_re-assembly_contigs.fa_assembly.RAST.CDS.1914_mRNA and bin2_SPAdes_re-assembly_contigs.fa_assembly.RAST.CDS.1914 and bin2_SPAdes_re-assembly_contigs.fa_assembly.RAST.CDS.1228)
   Rhea 15342, 15344; KEGG R05227; MetaNetX MNXR138179, MNXR142062

24. S-adenosyl-L-methionine:cobalt-precorrin-7 C5-methyltransferase, EC 2.1.1.289
   S-Adenosyl-L-methionine + Cobalt-precorrin 7 => S-Adenosyl-homocysteine + H+ + Cobalt-precorrin 8  (cytosol)
   Genes: bin2_SPAdes_re-assembly_contigs.fa_assembly.RAST.CDS.2840_mRNA and bin2_SPAdes_re-assembly_contigs.fa_assembly.RAST.CDS.2946 and bin2_SPAdes_re-assembly_contigs.fa_assembly.RAST.CDS.2946_mRNA and bin2_SPAdes_re-assembly_contigs.fa_assembly.RAST.CDS.2840
   KEGG R07775

25. cobalt-precorrin 5A acylhydrolase, EC 3.7.1.12
   H2O + Cobalt-precorrin 5 <=> Acetaldehyde + Cobalt-precorrin 5B  (cytosol)
   Genes: bin2_SPAdes_re-assembly_contigs.fa_assembly.RAST.CDS.524_mRNA and bin2_SPAdes_re-assembly_contigs.fa_assembly.RAST.CDS.524
   Rhea 26284; KEGG R07772; MetaNetX MNXR135638, MNXR96836

26. S-Adenosyl-L-methionine:uroporphyrin-III C-methyltransferase, EC 4.99.1.4
   2 H+ + Siroheme <=> Sirohydrochlorin + Fe2+  (cytosol)
   Genes: bin2_SPAdes_re-assembly_contigs.fa_assembly.RAST.CDS.1798
   Rhea 24361, 24363; KEGG R02864; MetaNetX MNXR104375

27. L-threonine-O-3-phosphate carboxy-lyase, EC 4.1.1.81
   H+ + L-Threonine phosphate => CO2 + (R)-1-Aminopropan-2-yl phosphate  (cytosol)
   Genes: bin2_SPAdes_re-assembly_contigs.fa_assembly.RAST.CDS.2658_mRNA and bin2_SPAdes_re-assembly_contigs.fa_assembly.RAST.CDS.911 and bin2_SPAdes_re-assembly_contigs.fa_assembly.RAST.CDS.911_mRNA and bin2_SPAdes_re-assembly_contigs.fa_assembly.RAST.CDS.2658
   Rhea 11495, 11493; KEGG R06530; MetaNetX MNXR104843

28. (S)-4-Amino-5-oxopentanoate 4,5-aminomutase, EC 5.4.3.8
   5-Aminolevulinate <=> L-Glutamate1-semialdehyde  (cytosol)
   Genes: bin2_SPAdes_re-assembly_contigs.fa_assembly.RAST.CDS.390 and bin2_SPAdes_re-assembly_contigs.fa_assembly.RAST.CDS.390_mRNA
   Rhea 14268, 14266; KEGG R02272; MetaNetX MNXR99850

29. ATP:cobinamide Cobeta-adenosyltransferase, EC 2.5.1.17
   ATP + H+ + Cobinamide => Triphosphate + Adenosyl cobinamide  (cytosol)
   Genes: bin2_SPAdes_re-assembly_contigs.fa_assembly.RAST.CDS.3168 and bin2_SPAdes_re-assembly_contigs.fa_assembly.RAST.CDS.3168_mRNA
   Rhea 14728; KEGG R07268; MetaNetX MNXR134792, MNXR110951

30. Nicotinate-nucleotide:dimethylbenzimidazole phospho-D-ribosyltransferase, EC 2.4.2.21
   Nicotinate ribonucleotide + Dimethylbenzimidazole <=> H+ + Niacin + alpha-Ribazole 5'-phosphate  (cytosol)
   Genes: bin2_SPAdes_re-assembly_contigs.fa_assembly.RAST.CDS.3086 and bin2_SPAdes_re-assembly_contigs.fa_assembly.RAST.CDS.3086_mRNA
   Rhea 11199, 11197; KEGG R04148; MetaNetX MNXR101979, MNXR139254

31. alpha-ribazole 5-phosphate phosphatase, EC 3.1.3.73
   H2O + alpha-Ribazole 5'-phosphate => Phosphate + alpha-Ribazole  (cytosol)
   Rhea 30370, 24459; KEGG R04594; MetaNetX MNXR104116

Genes: bin2_SPAdes_re-assembly_contigs.fa_assembly.RAST.CDS.523, bin2_SPAdes_re-assembly_contigs.fa_assembly.RAST.CDS.523_mRNA, bin2_SPAdes_re-assembly_contigs.fa_assembly.RAST.CDS.912, bin2_SPAdes_re-assembly_contigs.fa_assembly.RAST.CDS.912_mRNA, bin2_SPAdes_re-assembly_contigs.fa_assembly.RAST.CDS.389, bin2_SPAdes_re-assembly_contigs.fa_assembly.RAST.CDS.389_mRNA, bin2_SPAdes_re-assembly_contigs.fa_assembly.RAST.CDS.1234_mRNA, bin2_SPAdes_re-assembly_contigs.fa_assembly.RAST.CDS.1234, bin2_SPAdes_re-assembly_contigs.fa_assembly.RAST.CDS.3168, bin2_SPAdes_re-assembly_contigs.fa_assembly.RAST.CDS.3168_mRNA, bin2_SPAdes_re-assembly_contigs.fa_assembly.RAST.CDS.1796_mRNA, bin2_SPAdes_re-assembly_contigs.fa_assembly.RAST.CDS.1796, bin2_SPAdes_re-assembly_contigs.fa_assembly.RAST.CDS.1798, bin2_SPAdes_re-assembly_contigs.fa_assembly.RAST.CDS.2658_mRNA, bin2_SPAdes_re-assembly_contigs.fa_assembly.RAST.CDS.911, bin2_SPAdes_re-assembly_contigs.fa_assembly.RAST.CDS.911_mRNA, bin2_SPAdes_re-assembly_contigs.fa_assembly.RAST.CDS.2658, bin2_SPAdes_re-assembly_contigs.fa_assembly.RAST.CDS.390, bin2_SPAdes_re-assembly_contigs.fa_assembly.RAST.CDS.390_mRNA, bin2_SPAdes_re-assembly_contigs.fa_assembly.RAST.CDS.2001, bin2_SPAdes_re-assembly_contigs.fa_assembly.RAST.CDS.2001_mRNA, bin2_SPAdes_re-assembly_contigs.fa_assembly.RAST.CDS.527, bin2_SPAdes_re-assembly_contigs.fa_assembly.RAST.CDS.527_mRNA, bin2_SPAdes_re-assembly_contigs.fa_assembly.RAST.CDS.524_mRNA, bin2_SPAdes_re-assembly_contigs.fa_assembly.RAST.CDS.524, bin2_SPAdes_re-assembly_contigs.fa_assembly.RAST.CDS.512, bin2_SPAdes_re-assembly_contigs.fa_assembly.RAST.CDS.512_mRNA, bin2_SPAdes_re-assembly_contigs.fa_assembly.RAST.CDS.2841, bin2_SPAdes_re-assembly_contigs.fa_assembly.RAST.CDS.2841_mRNA, bin2_SPAdes_re-assembly_contigs.fa_assembly.RAST.CDS.914, bin2_SPAdes_re-assembly_contigs.fa_assembly.RAST.CDS.914_mRNA, bin2_SPAdes_re-assembly_contigs.fa_assembly.RAST.CDS.2717, bin2_SPAdes_re-assembly_contigs.fa_assembly.RAST.CDS.507, bin2_SPAdes_re-assembly_contigs.fa_assembly.RAST.CDS.2717_mRNA, bin2_SPAdes_re-assembly_contigs.fa_assembly.RAST.CDS.507_mRNA, bin2_SPAdes_re-assembly_contigs.fa_assembly.RAST.CDS.3086, bin2_SPAdes_re-assembly_contigs.fa_assembly.RAST.CDS.3086_mRNA, bin2_SPAdes_re-assembly_contigs.fa_assembly.RAST.CDS.526, bin2_SPAdes_re-assembly_contigs.fa_assembly.RAST.CDS.526_mRNA, bin2_SPAdes_re-assembly_contigs.fa_assembly.RAST.CDS.2840_mRNA, bin2_SPAdes_re-assembly_contigs.fa_assembly.RAST.CDS.2946, bin2_SPAdes_re-assembly_contigs.fa_assembly.RAST.CDS.2946_mRNA, bin2_SPAdes_re-assembly_contigs.fa_assembly.RAST.CDS.2840, bin2_SPAdes_re-assembly_contigs.fa_assembly.RAST.CDS.521, bin2_SPAdes_re-assembly_contigs.fa_assembly.RAST.CDS.521_mRNA, bin2_SPAdes_re-assembly_contigs.fa_assembly.RAST.CDS.820_mRNA, bin2_SPAdes_re-assembly_contigs.fa_assembly.RAST.CDS.518, bin2_SPAdes_re-assembly_contigs.fa_assembly.RAST.CDS.820, bin2_SPAdes_re-assembly_contigs.fa_assembly.RAST.CDS.518_mRNA, bin2_SPAdes_re-assembly_contigs.fa_assembly.RAST.CDS.1228_mRNA, bin2_SPAdes_re-assembly_contigs.fa_assembly.RAST.CDS.1914_mRNA, bin2_SPAdes_re-assembly_contigs.fa_assembly.RAST.CDS.1914, bin2_SPAdes_re-assembly_contigs.fa_assembly.RAST.CDS.1228, bin2_SPAdes_re-assembly_contigs.fa_assembly.RAST.CDS.522, bin2_SPAdes_re-assembly_contigs.fa_assembly.RAST.CDS.522_mRNA

Subsystem: Porphyrin and chlorophyll metabolism